41202.12 (emmamglass/ProbioticsAndWomensHealth): Porphyrin and chlorophyll metabolism
Organism: Ewingella americana
28 reactions and 36 genes.
The model file names no subsystems; reactions are grouped by the subsystem or pathway that their identifiers have in BiGG, VMH, KEGG or MetaCyc, so a group may be only a fragment of its pathway.
The model names genes by KEGG entries, such as eame:GXP68_08910. These are probably homologs, not this organism's own genes.

1. ATP:cobinamide Cobeta-adenosyltransferase (rxn05029_c), EC 2.5.1.17
   Cobinamide + ATP ⇌ Triphosphate + Adenosyl cobinamide  (cytosol)
   Genes: eame:GXP68_08910 or tto:Thethe_02117

2. ATP:cob(I)yrinic acid-a,c-diamide Cobeta-adenosyltransferase (rxn03535_c), EC 2.5.1.17
   Cob(I)yrinate diamide + ATP ⇌ Adenosyl cobyrinate diamide + Triphosphate  (cytosol)
   Genes: eame:GXP68_08910 or tto:Thethe_02117

3. Atp:Cob(I)Alamin Co-Beta-Adenosyltransferase (rxn08194_c), EC 2.5.1.17
   Cbl + ATP ⇌ Calomide + Triphosphate  (cytosol)
   Genes: eame:GXP68_08910 or tto:Thethe_02117

4. adenosylcobyric acid:(R)-1-aminopropan-2-ol ligase (ADP-forming) (rxn05054_c), EC 6.3.1.10
   1-Aminopropan-2-ol + ATP + Adenosylcobyric acid ⇌ ADP + Phosphate + H+ + Adenosyl cobinamide  (cytosol)
   Genes: cari:FNU76_15385

5. Ferroxidase, Iron Ii:Oxygen Oxidoreductase (rxn31826_c), EC 1.16.3.1
   O2 + 4 H+ + 4 Fe2+ ⇌ 4 fe3 + 2 H2O  (cytosol)
   Genes: pcj:CUJ87_05300 or eame:GXP68_01420 or pbor:BSF38_03864 or vin:AKJ08_2367

6. CobT (rxn38087_c), EC 2.4.2.21
   Dimethylbenzimidazole + Nicotinate ribonucleotide ⇌ alpha-Ribazole 5'-phosphate + H+ + Niacin  (cytosol)
   Genes: bpsa:BBU_1201 or bpl:BURPS1106A_1037

7. alpha-ribazole 5-phosphate phosphatase (rxn03150_c), EC 3.1.3.73
   H2O + alpha-Ribazole 5'-phosphate → alpha-Ribazole + Phosphate  (cytosol)
   Genes: kre:GWK63_00375

8. NADH:cob(III)alamine oxidoreductase (rxn00072_c), EC 1.16.1.3
   2 Vitamin B12r + 2 H2O + NAD + H+ ⇌ 2 Aquacobalamin + NADH  (cytosol)
   Genes: eame:GXP68_19910

9. S-Adenosyl-L-Methionine:Cobalt-Precorrin-5B (C1)-Methyltransferase (rxn07587_c), EC 2.1.1.195
   Cobalt-precorrin 5B + S-Adenosyl-L-methionine ⇌ Cobalt-precorrin 6 + S-Adenosyl-homocysteine + H+  (cytosol)
   Genes: fpra:CG447_11805 or fpa:FPR_29210 or pth:PTH_0951

10. Uroporphyrinogen Methyltransferase (rxn35413_c), EC 2.1.1.107
   2 S-Adenosyl-L-methionine + UroporphyrinogenIII ⇌ 2 S-Adenosyl-homocysteine + Precorrin 2 + H+  (cytosol)
   Genes: bvo:Pan97_18500 or eame:GXP68_01125 or eame:GXP68_20300 or eame:GXP68_17000

11. Precorrin 5 <=> Precorrin 6X (rxn03534_c), EC 2.1.1.152
   Precorrin 5 + H2O + S-Adenosyl-L-methionine ⇌ Precorrin 6A + S-Adenosyl-homocysteine + Acetate + 2 H+  (cytosol)
   Genes: mbry:B1812_16085

12. S-Adenosyl-L-methionine:uroporphyrin-III C-methyltransferase (rxn02774_c), EC 1.3.1.76
   NAD + Precorrin 2 ⇌ Sirohydrochlorin + NADH + 2 H+  (cytosol)
   Genes: eame:GXP68_01125 or eame:GXP68_17000

13. Sirohydrochlorin Ferrochelatase (rxn28987_c), EC 4.99.1.4
   Fe2+ + Sirohydrochlorin ⇌ Siroheme + 2 H+  (cytosol)
   Genes: eame:GXP68_01125 or eame:GXP68_17000

14. Anaerobic Cobalt Chelatase (rxn37661_c), EC 4.99.1.3
   Co2+ + Sirohydrochlorin ⇌ Cobalt-precorrin 2 + 2 H+  (cytosol)
   Genes: kal:KALB_1452

15. (S)-4-Amino-5-oxopentanoate 4,5-aminomutase (rxn38136_c), EC 5.4.3.8
   L-Glutamate1-semialdehyde ⇌ 5-Aminolevulinate  (cytosol)
   Genes: eame:GXP68_17150 or ntp:CRH09_26830 or apre:CNX65_15855

16. 5-Aminolevulinate hydro-lyase(adding 5-aminolevulinate and (rxn28081_c), EC 4.2.1.24
   2 5-Aminolevulinate → 2 H2O + H+ + Porphobilinogen  (cytosol)
   Genes: eame:GXP68_13310

17. (4-[2-carboxyethyl]-3-[carboxymethyl]pyrrol-2-yl)methyltransferase (hydrolysing) (rxn30743_c), EC 2.5.1.61, 4.3.1.8
   4 Porphobilinogen + H2O → 4 NH3 + Hydroxymethylbilane  (cytosol)
   Genes: eame:GXP68_20290

18. Hydroxymethylbilane hydro-lyase(cyclizing) (rxn31104_c), EC 4.2.1.75
   Hydroxymethylbilane ⇌ UroporphyrinogenIII + H2O  (cytosol)
   Genes: bvo:Pan97_18500 or eame:GXP68_20295

19. Uroporphyrinogen Iii Decarboxylase (rxn27432_c), EC 4.1.1.37
   4 H+ + UroporphyrinogenIII → 4 CO2 + CoproporphyrinogenIII  (cytosol)
   Genes: eame:GXP68_19735

20. Coproporphyrinogen-Iii:S-Adenosyl-L-Methionine Oxidoreductase(Decarboxylating) (rxn32318_c), EC 1.3.98.3, 1.3.99.22
   CoproporphyrinogenIII + 2 S-Adenosyl-L-methionine ⇌ ProtoporphyrinogenIX + 2 5'-Deoxyadenosine + 2 CO2 + 2 L-Methionine  (cytosol)
   Genes: eame:GXP68_21005 or eame:GXP68_05190 or sti:Sthe_2394

21. Protoporphyrinogen Oxidase (Ppox) (rxn31241_c), EC 1.3.3.4
   3 O2 + 2 ProtoporphyrinogenIX ⇌ 6 H2O + 2 Protoporphyrin  (cytosol)
   Genes: lpav:PLANPX_0887

22. Magnesium-protoporphyrin IX chelatase (rxn38539_c), EC 6.6.1.1
   Mg + Protoporphyrin + H2O + ATP ⇌ Mg-protoporphyrin IX + ADP + Phosphate + 3 H+  (cytosol)
   Genes: palg:HFP57_06985

23. FCLT (rxn30378_c), EC 4.99.1.1
   Protoporphyrin + Fe2+ ⇌ Heme + 2 H+  (cytosol)
   Genes: eame:GXP68_04820

24. Heme O Biosynthesis (rxn38143_c), EC 2.5.1.-
   Heme + H2O + Farnesyldiphosphate ⇌ hemeO + PPi + H+  (cytosol)
   Genes: eame:GXP68_04520

25. protoporphyrinogen IX:menaquinone oxidoreductase (rxn16331_c), EC 1.3.5.3
   ProtoporphyrinogenIX + 3 mql7 ⇌ Protoporphyrin + 3 Menaquinol  (cytosol)
   Genes: eame:GXP68_19880

26. Coproporphyrinogen Iii Oxidase (rxn25989_c), EC 1.3.3.3
   O2 + 2 H+ + CoproporphyrinogenIII → 2 H2O + 2 CO2 + ProtoporphyrinogenIX  (cytosol)
   Genes: eame:GXP68_05735

27. RXN-10642 (rxn35415_c), EC 4.1.1.37
   UroporphyrinogenI + 4 H+ → CoproporphyrinogenI + 4 CO2  (cytosol)
   Genes: eame:GXP68_19735

28. Adenosylcobinamide-Phosphate Synthase (rxn24142_c), EC 6.3.1.10
   (R)-1-Aminopropan-2-yl phosphate + Adenosylcobyric acid + ATP ⇌ Adenosyl cobinamide phosphate + ADP + Phosphate + H+  (cytosol)
   Genes: cari:FNU76_15385

Genes: bvo:Pan97_18500, eame:GXP68_20295, eame:GXP68_01125, eame:GXP68_20300, eame:GXP68_17000, eame:GXP68_08910, tto:Thethe_02117, kal:KALB_1452, palg:HFP57_06985, pcj:CUJ87_05300, eame:GXP68_01420, pbor:BSF38_03864, vin:AKJ08_2367, eame:GXP68_20290, eame:GXP68_21005, eame:GXP68_05190, sti:Sthe_2394, eame:GXP68_05735, bpsa:BBU_1201, bpl:BURPS1106A_1037, kre:GWK63_00375, eame:GXP68_19910, lpav:PLANPX_0887, fpra:CG447_11805, fpa:FPR_29210, pth:PTH_0951, eame:GXP68_17150, ntp:CRH09_26830, apre:CNX65_15855, eame:GXP68_13310, eame:GXP68_04520, eame:GXP68_19735, mbry:B1812_16085, eame:GXP68_04820, cari:FNU76_15385, eame:GXP68_19880